Citrobacter_portucalensis_Metacyc (JunGeng/Microbiota-D3): chitin derivatives degradation
Organism: Citrobacter portucalensis
5 reactions and 5 genes.

1. glucosamine kinase, EC 2.7.1.8
   ATP + GLUM -> ADP + D-Glucosamine phosphate + H+  (system)
   Genes: glk [WP_003028256.1]

2. glucosamine 6-phosphate isomerase;glucosamine-6-phosphate deaminase, EC 3.5.99.6
   alpha-D-glucosamine 6-phosphate + H2O <-> ammonium + beta-D-fructofuranose 6-phosphate  (system)
   Genes: WP_003022803.1

3. chitobiose transport;transport of N,N'-diacetyl-chitobiose
   ->
   Genes: chiP [WP_008784105.1]

4. N-acetylglucosamine kinase;N-acetyl-D-glucosamine kinase, EC 2.7.1.59
   ATP + N-Acetyl-D-glucosamine -> ADP + N-Acetyl-D-glucosamine 6-phosphate + H+  (system)
   Genes: WP_020996481.1

5. N-acetylglucosamine-6-phosphate deacetylase, EC 3.5.1.25
   N-Acetyl-D-glucosamine 6-phosphate + H2O -> acetate + D-Glucosamine phosphate  (system)
   Genes: WP_003831339.1